One subsystem of Path2Models BMID000000142271, a genome-scale metabolic model of Bartonella vinsonii subsp. berkhoffii (strain Winnie): 13 reactions and 3 genes.
The model assigns no subsystems; reactions are grouped by the KEGG pathway of their KEGG reaction, so a group may be only a fragment of its pathway. Arrows are two-way because the pipeline did not curate directions.

1. dihydrofolate:NAD+ oxidoreductase, EC 1.5.1.3
   H(+) + NADH(2-) + folate <-> dihydrofolate(2-) + NAD(+)  (intracellular)
   Genes: BVwin_06220

2. 5,6,7,8-tetrahydrofolate:NAD+ oxidoreductase, EC 1.5.1.3
   H(+) + NADH(2-) + dihydrofolate(2-) <-> (6S)-5,6,7,8-tetrahydrofolate + NAD(+)  (intracellular)
   Genes: BVwin_06220

3. 5,6,7,8-tetrahydrofolate:NAD+ oxidoreductase, EC 1.5.1.3
   2 H(+) + 2 NADH(2-) + folate <-> (6S)-5,6,7,8-tetrahydrofolate + 2 NAD(+)  (intracellular)
   Genes: BVwin_06220

4. 5,6,7,8-tetrahydrofolate:NADP+ oxidoreductase, EC 1.5.1.3
   H(+) + dihydrofolate(2-) + NADPH <-> NADP(+) + (6S)-5,6,7,8-tetrahydrofolate  (intracellular)
   Genes: BVwin_06220

5. dihydrofolate:NADP+ oxidoreductase, EC 1.5.1.3
   H(+) + NADPH + folate <-> dihydrofolate(2-) + NADP(+)  (intracellular)
   Genes: BVwin_06220

6. 7,8-dihydropteroate:L-glutamate ligase (ADP-forming), EC 6.3.2.12, 6.3.2.17
   H(+) + dihydrofolate(2-) + ADP + phosphate <-> ATP + L-glutamate + 7,8-dihydropteroate  (intracellular)
   Genes: BVwin_00310

7. Tetrahydrofolyl-[Glu](n):L-glutamate gamma-ligase (ADP-forming), EC 6.3.2.17
   Tetrahydrofolyl-[Glu](n) + ATP + L-glutamate <-> Tetrahydrofolyl-[Glu](n) + ADP + phosphate  (intracellular)
   Genes: BVwin_00310

8. Tetrahydrofolate:L-glutamate gamma-ligase (ADP-forming), EC 6.3.2.17
   ATP + (6S)-5,6,7,8-tetrahydrofolate + L-glutamate <-> a tetrahydrofolate-glutamate + ADP + phosphate  (intracellular)
   Genes: BVwin_00310

9. 5,6,7,8-tetrahydrofolate:NADP+ oxidoreductase, EC 1.5.1.3
   2 H(+) + 2 NADPH + folate <-> 2 NADP(+) + (6S)-5,6,7,8-tetrahydrofolate  (intracellular)
   Genes: BVwin_06220

10. 2-Amino-4-hydroxy-6-(erythro-1,2,3-trihydroxypropyl) dihydropteridine triphosphate hydrolase, EC 3.5.4.16
   H(+) + H2O + 7,8-dihydroneopterin 3'-triphosphate(4-) <-> 2,5-Diamino-6-(5'-triphosphoryl-3',4'-trihydroxy-2'-oxopentyl)- amino-4-oxopyrimidine  (intracellular)
   Genes: BVwin_08020

11. 2,5-Diaminopyrimidine nucleoside triphosphate mutase, EC 3.5.4.16
   H(+) + triaminopyrimidine triphosphate <-> 2,5-Diamino-6-(5'-triphosphoryl-3',4'-trihydroxy-2'-oxopentyl)- amino-4-oxopyrimidine  (intracellular)
   Genes: BVwin_08020

12. GTP 8,9-hydrolase, EC 3.5.4.16
   H(+) + H2O + GTP <-> Formamidopyrimidine nucleoside triphosphate  (intracellular)
   Genes: BVwin_08020

13. formamidopyrimidine nucleoside triphosphate amidohydrolase, EC 3.5.4.16
   H2O + Formamidopyrimidine nucleoside triphosphate <-> 2 H(+) + formate + triaminopyrimidine triphosphate  (intracellular)
   Genes: BVwin_08020

Genes: BVwin_06220, BVwin_00310, BVwin_08020

Subsystem: Folate biosynthesis